Histidine metabolism in Leuconostoc carnosum JB16
Subsystem of KBase model GCF_000300135.1, a genome-scale metabolic model of Leuconostoc carnosum JB16. It holds 10 reactions and 10 genes.
The model file names no subsystems; reactions are grouped by the subsystem or pathway that their identifiers have in BiGG, VMH, KEGG or MetaCyc, so a group may be only a fragment of its pathway.

1. 5-Amino-2-oxopentanoate:2-oxoglutarate aminotransferase, EC 2.6.1.9
   2-Oxoglutarate + L-histidinol-phosphate <=> L-Glutamate + imidazole acetol-phosphate  (cytosol)
   Genes: C270_RS02525

2. 1-(5-phospho-D-ribosyl)-ATP:diphosphate phospho-alpha-D-ribosyl-transferase, EC 2.4.2.17
   ATP + PRPP => PPi + H+ + Phosphoribosyl-ATP  (cytosol)
   Genes: C270_RS02485

3. Phosphoribosyl-ATP pyrophosphohydrolase, EC 3.6.1.31
   H2O + Phosphoribosyl-ATP => PPi + 2 H+ + Phosphoribosyl-AMP  (cytosol)
   Genes: C270_RS02520 and C270_RS02515

4. 1-(5-phospho-D-ribosyl)-AMP 1,6-hydrolase, EC 3.5.4.19
   H2O + Phosphoribosyl-AMP <=> phosphoribosylformiminoaicar-phosphate  (cytosol)
   Genes: C270_RS02520 and C270_RS02515

5. N-(5'-Phospho-D-ribosylformimino)-5-amino-1- (5''-phospho-D-ribosyl)-4-imidazolecarboxamide ketol-isomerase, EC 5.3.1.16
   H+ + phosphoribosylformiminoaicar-phosphate <=> phosphoribulosylformimino-AICAR-phosphate  (cytosol)
   Genes: C270_RS02505

6. Imidazole-glycerol-3-phosphate synthase, EC 2.4.2.-, 4.1.3.-, 4.3.2.10
   L-Glutamine + phosphoribulosylformimino-AICAR-phosphate => L-Glutamate + 2 H+ + D-erythro-imidazol-glycerol-phosphate + AICAR  (cytosol)
   Genes: C270_RS02510 and C270_RS02500

7. D-erythro-1-(Imidazol-4-yl)glycerol 3-phosphate hydro-lyase, EC 4.2.1.19
   D-erythro-imidazol-glycerol-phosphate => H2O + imidazole acetol-phosphate  (cytosol)
   Genes: C270_RS02495

8. L-Histidinol-phosphate phosphohydrolase, EC 3.1.3.15
   H2O + L-histidinol-phosphate => Phosphate + L-Histidinol  (cytosol)
   Genes: C270_RS02480

9. L-Histidinol:NAD+ oxidoreductase, EC 1.1.1.23
   NAD + L-Histidinol <=> NADH + H+ + L-Histidinal  (cytosol)
   Genes: C270_RS02490

10. L-Histidinal:NAD+ oxidoreductase, EC 1.1.1.23
   H2O + NAD + L-Histidinal => NADH + 2 H+ + L-Histidine  (cytosol)
   Genes: C270_RS02490

Genes: C270_RS02525, C270_RS02485, C270_RS02480, C270_RS02490, C270_RS02520, C270_RS02515, C270_RS02505, C270_RS02510, C270_RS02500, C270_RS02495